Carbon metabolism - Haliotis asinina (tropical abalone)
KEGG pathway hasi01200
Organism: Haliotis asinina (tropical abalone) (Eukaryotes > Animals > other Protostomes > Mollusks)
Projected from a reference pathway through KEGG orthologs, so not all of it need apply to this organism.
Only part of this genome's gene assignments is listed here.
Class: Pathway map

Carbon metabolism is the most basic aspect of life. This map presents an overall view of central carbon metabolism, where the number of carbons is shown for each compound denoted by a circle, excluding a cofactor (CoA, CoM, THF, or THMPT) that is replaced by an asterisk. The map contains carbon utilization pathways of glycolysis (map00010), pentose phosphate pathway (map00030), and citrate cycle (map00020), and six known carbon fixation pathways (map00710 and map00720) as well as some pathways of methane metabolism (map00680). The six carbon fixation pathways are: (1) reductive pentose phosphate cycle (Calvin cycle) in plants and cyanobacteria that perform oxygenic photosynthesis, (2) reductive citrate cycle in photosynthetic green sulfur bacteria and some chemolithoautotrophs, (3) 3-hydroxypropionate bi-cycle in photosynthetic green nonsulfur bacteria, two variants of 4-hydroxybutyrate pathways in Crenarchaeota called (4) hydroxypropionate-hydroxybutyrate cycle and (5) dicarboxylate-hydroxybutyrate cycle, and (6) reductive acetyl-CoA pathway in methanogenic bacteria.

Pentose phosphate pathway (Pentose phosphate cycle) (module M00004, complete in this genome):
1. beta-D-Glucose 6-phosphate => D-Glucono-1,5-lactone 6-phosphate. beta-D-Glucose 6-phosphate + NADP+ <=> D-Glucono-1,5-lactone 6-phosphate + NADPH + H+ (R02736, EC 1.1.1.363, 1.1.1.49). Catalysed by glucose-6-phosphate 1-dehydrogenase: 137297030; hexose-6-phosphate dehydrogenase: 137261310. Alternatively: beta-D-Glucose 6-phosphate + NAD+ <=> D-Glucono-1,5-lactone 6-phosphate + NADH + H+ (R10907, EC 1.1.1.363). Catalysed by glucose-6-phosphate 1-dehydrogenase: 137297030.
2. D-Glucono-1,5-lactone 6-phosphate => 6-Phospho-D-gluconate. D-Glucono-1,5-lactone 6-phosphate + H2O <=> 6-Phospho-D-gluconate (R02035, EC 3.1.1.31). Catalysed by 6-phosphogluconolactonase: 137273144; hexose-6-phosphate dehydrogenase: 137261310.
3. 6-Phospho-D-gluconate => D-Ribulose 5-phosphate. 6-Phospho-D-gluconate + NADP+ <=> D-Ribulose 5-phosphate + CO2 + NADPH + H+ (R01528, EC 1.1.1.44). Catalysed by 6-phosphogluconate dehydrogenase: 137267898. Alternatively: 6-Phospho-D-gluconate + NAD+ <=> D-Ribulose 5-phosphate + CO2 + NADH + H+ (R10221, EC 1.1.1.343). Catalysed by 6-phosphogluconate dehydrogenase: 137267898.
4. D-Ribulose 5-phosphate <=> D-Xylulose 5-phosphate (R01529, EC 5.1.3.1). Catalysed by ribulose-phosphate 3-epimerase: 137298358.
5. From the product of step 3: D-Ribulose 5-phosphate <=> D-Ribose 5-phosphate. D-Ribose 5-phosphate <=> D-Ribulose 5-phosphate (R01056, EC 5.3.1.6). Catalysed by ribose 5-phosphate isomerase A: 137265517.
6. D-Ribose 5-phosphate + D-Xylulose 5-phosphate <=> Sedoheptulose 7-phosphate + D-Glyceraldehyde 3-phosphate. Sedoheptulose 7-phosphate + D-Glyceraldehyde 3-phosphate <=> D-Ribose 5-phosphate + D-Xylulose 5-phosphate (R01641, EC 2.2.1.1). Catalysed by transketolase: 137295736.
7. Sedoheptulose 7-phosphate + D-Glyceraldehyde 3-phosphate <=> D-Erythrose 4-phosphate + D-Fructose 6-phosphate (R08575, EC 2.2.1.2). Catalysed by transaldolase: 137287416.
8. D-Erythrose 4-phosphate + D-Xylulose 5-phosphate <=> D-Fructose 6-phosphate + D-Glyceraldehyde 3-phosphate. D-Fructose 6-phosphate + D-Glyceraldehyde 3-phosphate <=> D-Erythrose 4-phosphate + D-Xylulose 5-phosphate (R01067, EC 2.2.1.1). Catalysed by transketolase: 137295736.
9. D-Fructose 6-phosphate <=> alpha-D-Glucose 6-phosphate. alpha-D-Glucose 6-phosphate <=> D-Fructose 6-phosphate (R13199, EC 5.3.1.9). Catalysed by glucose-6-phosphate isomerase: 137258972.
10. alpha-D-Glucose 6-phosphate <=> beta-D-Glucose 6-phosphate (R02739, EC 5.3.1.9). Catalysed by glucose-6-phosphate isomerase: 137258972.

Glycolysis (Embden-Meyerhof pathway), glucose => pyruvate (module M00001, complete in this genome):
1. alpha-D-Glucose => alpha-D-Glucose 6-phosphate. ATP + alpha-D-Glucose <=> ADP + alpha-D-Glucose 6-phosphate (R01786, EC 2.7.1.1). Catalysed by hexokinase: 137266029, 137266031, 137286334. Alternatively: alpha-D-Glucose + ADP <=> alpha-D-Glucose 6-phosphate + AMP (R09085, EC 2.7.1.147). Catalysed by ADP-dependent glucokinase: 137278130.
2. alpha-D-Glucose 6-phosphate <=> D-Fructose 6-phosphate. Reaction R13199 (137258972), as in step 9 of module M00004.
3. D-Fructose 6-phosphate => D-Fructose 1,6-bisphosphate. ATP + D-Fructose 6-phosphate <=> ADP + D-Fructose 1,6-bisphosphate (R00756, EC 2.7.1.11). Catalysed by 6-phosphofructokinase 1: 137277525.
4. D-Fructose 1,6-bisphosphate <=> Glycerone phosphate + D-Glyceraldehyde 3-phosphate (R01068, EC 4.1.2.13). Catalysed by fructose-bisphosphate aldolase, class I: 137298961.
5. Glycerone phosphate <=> D-Glyceraldehyde 3-phosphate. D-Glyceraldehyde 3-phosphate <=> Glycerone phosphate (R01015, EC 5.3.1.1). Catalysed by triosephosphate isomerase (TIM): 137267578.
6. D-Glyceraldehyde 3-phosphate <=> 3-Phospho-D-glyceroyl phosphate. D-Glyceraldehyde 3-phosphate + Orthophosphate + NAD+ <=> 3-Phospho-D-glyceroyl phosphate + NADH + H+ (R01061, EC 1.2.1.12). Catalysed by glyceraldehyde 3-phosphate dehydrogenase (phosphorylating): 137267572.
7. 3-Phospho-D-glyceroyl phosphate <=> 3-Phospho-D-glycerate. ATP + 3-Phospho-D-glycerate <=> ADP + 3-Phospho-D-glyceroyl phosphate (R01512, EC 2.7.2.3). Catalysed by phosphoglycerate kinase: 137295632.
8. 3-Phospho-D-glycerate <=> 2-Phospho-D-glycerate. 2-Phospho-D-glycerate <=> 3-Phospho-D-glycerate (R01518, EC 5.4.2.11). Catalysed by 2,3-bisphosphoglycerate-dependent phosphoglycerate mutase: 137264843.
9. 2-Phospho-D-glycerate <=> Phosphoenolpyruvate. 2-Phospho-D-glycerate <=> Phosphoenolpyruvate + H2O (R00658, EC 4.2.1.11). Catalysed by enolase 1/2/3: 137268387; enolase 4: 137266058.
10. Phosphoenolpyruvate => Pyruvate. Reaction R00200.

Citrate cycle (TCA cycle, Krebs cycle) (module M00009, complete in this genome):
1. Acetyl-CoA + Oxaloacetate <=> Citrate. Citrate + CoA <=> Acetyl-CoA + H2O + Oxaloacetate (R00351, EC 2.3.3.1). Catalysed by citrate synthase: 137256572.
2. Citrate => Isocitrate. Citrate <=> cis-Aconitate + H2O (R01325, EC 4.2.1.3). Catalysed by aconitate hydratase: 137285109. Then: Isocitrate <=> cis-Aconitate + H2O (R01900, EC 4.2.1.3). Catalysed by aconitate hydratase: 137285109. Alternatively: Citrate <=> Isocitrate (R01324, EC 4.2.1.3). Catalysed by aconitate hydratase: 137285109.
3. Isocitrate => 2-Oxoglutarate. Isocitrate + NADP+ <=> Oxalosuccinate + NADPH + H+ (R01899, EC 1.1.1.42). Catalysed by isocitrate dehydrogenase: 137262270, 137277687. Then: Oxalosuccinate <=> 2-Oxoglutarate + CO2 (R00268, EC 1.1.1.42). Catalysed by isocitrate dehydrogenase: 137262270, 137277687. Alternatively: Isocitrate + NADP+ <=> 2-Oxoglutarate + CO2 + NADPH + H+ (R00267, EC 1.1.1.42). Catalysed by isocitrate dehydrogenase: 137262270, 137277687.
4. 2-Oxoglutarate + Enzyme N6-(lipoyl)lysine => [Dihydrolipoyllysine-residue succinyltransferase] S-succinyldihydrolipoyllysine. 2-Oxoglutarate + Thiamin diphosphate <=> 3-Carboxy-1-hydroxypropyl-ThPP + CO2 (R00621, EC 1.2.4.2). Catalysed by 2-oxoglutarate dehydrogenase E1 component: 137283498. Then: 3-Carboxy-1-hydroxypropyl-ThPP + Enzyme N6-(lipoyl)lysine <=> [Dihydrolipoyllysine-residue succinyltransferase] S-succinyldihydrolipoyllysine + Thiamin diphosphate (R03316, EC 1.2.4.2). Catalysed by 2-oxoglutarate dehydrogenase E1 component: 137283498. Alternatively: 2-Oxoglutarate + Enzyme N6-(lipoyl)lysine <=> [Dihydrolipoyllysine-residue succinyltransferase] S-succinyldihydrolipoyllysine + CO2 (R01700, EC 1.2.4.2). Catalysed by 2-oxoglutarate dehydrogenase E1 component: 137283498.
5. [Dihydrolipoyllysine-residue succinyltransferase] S-succinyldihydrolipoyllysine => Succinyl-CoA + Enzyme N6-(dihydrolipoyl)lysine. Succinyl-CoA + Enzyme N6-(dihydrolipoyl)lysine <=> CoA + [Dihydrolipoyllysine-residue succinyltransferase] S-succinyldihydrolipoyllysine (R02570, EC 2.3.1.61). Catalysed by 2-oxoglutarate dehydrogenase E2 component (dihydrolipoamide succinyltransferase): 137293609.
6. Enzyme N6-(dihydrolipoyl)lysine => Enzyme N6-(lipoyl)lysine. Enzyme N6-(dihydrolipoyl)lysine + NAD+ <=> Enzyme N6-(lipoyl)lysine + NADH + H+ (R07618, EC 1.8.1.4). Catalysed by dihydrolipoyl dehydrogenase: 137295533.
7. Succinyl-CoA <=> Succinate. GTP + Succinate + CoA <=> GDP + Orthophosphate + Succinyl-CoA (R00432, EC 6.2.1.4). Catalysed by succinyl-CoA synthetase alpha subunit: 137266434; succinyl-CoA synthetase beta subunit: 137281515, 137295979. Alternatively: ITP + Succinate + CoA <=> IDP + Orthophosphate + Succinyl-CoA (R00727, EC 6.2.1.4). Catalysed by succinyl-CoA synthetase alpha subunit: 137266434; succinyl-CoA synthetase beta subunit: 137281515, 137295979.
8. Succinate <=> Fumarate. Quinone + Succinate <=> Hydroquinone + Fumarate (R02164, EC 1.3.5.1). Catalysed by succinate dehydrogenase (ubiquinone) flavoprotein subunit: 137277515; succinate dehydrogenase (ubiquinone) iron-sulfur subunit: 137268550; succinate dehydrogenase (ubiquinone) cytochrome b560 subunit: 137258296; succinate dehydrogenase (ubiquinone) membrane anchor subunit: 137264841.
9. Fumarate <=> (S)-Malate. (S)-Malate <=> Fumarate + H2O (R01082, EC 4.2.1.2). Catalysed by fumarate hydratase, class I: 137267979; fumarate hydratase, class II: 137293558.
10. (S)-Malate <=> Oxaloacetate. (S)-Malate + NAD+ <=> Oxaloacetate + NADH + H+ (R00342, EC 1.1.1.37). Catalysed by malate dehydrogenase: 137293705; malate dehydrogenase: 137274009.

Glycine cleavage system (module M00621, complete in this genome):
1. Glycine + Lipoylprotein <=> [Protein]-S8-aminomethyldihydrolipoyllysine + CO2 (R03425, EC 1.4.4.2). Catalysed by glycine cleavage system P protein (glycine dehydrogenase): 137290624.
2. [Protein]-S8-aminomethyldihydrolipoyllysine + Tetrahydrofolate <=> Dihydrolipoylprotein + 5,10-Methylenetetrahydrofolate + Ammonia (R04125, EC 2.1.2.10). Catalysed by glycine cleavage system T protein (aminomethyltransferase): 137296709.
3. Dihydrolipoylprotein => Lipoylprotein. Dihydrolipoylprotein + NAD+ <=> Lipoylprotein + NADH + H+ (R03815, EC 1.8.1.4). Catalysed by dihydrolipoyl dehydrogenase: 137295533.
4. From the substrate of step 2: Glycine + Tetrahydrofolate => Ammonia + 5,10-Methylenetetrahydrofolate. Glycine + Tetrahydrofolate + NAD+ <=> 5,10-Methylenetetrahydrofolate + Ammonia + CO2 + NADH + H+ (R01221, EC 1.4.1.27). Catalysed by glycine cleavage system P protein (glycine dehydrogenase): 137290624; dihydrolipoyl dehydrogenase: 137295533; glycine cleavage system T protein (aminomethyltransferase): 137296709; glycine cleavage system H protein: 137258327.

Propanoyl-CoA metabolism, propanoyl-CoA => succinyl-CoA (module M00741, complete in this genome):
1. Propanoyl-CoA => (S)-Methylmalonyl-CoA. ATP + Propanoyl-CoA + HCO3- <=> ADP + Orthophosphate + (S)-Methylmalonyl-CoA (R01859, EC 6.4.1.3). Catalysed by propionyl-CoA carboxylase alpha subunit: 137281278; propionyl-CoA carboxylase beta subunit: 137281598.
2. (S)-Methylmalonyl-CoA => (R)-Methylmalonyl-CoA. (R)-Methylmalonyl-CoA <=> (S)-Methylmalonyl-CoA (R02765, EC 5.1.99.1). Catalysed by methylmalonyl-CoA/ethylmalonyl-CoA epimerase: 137279179.
3. (R)-Methylmalonyl-CoA <=> Succinyl-CoA (R00833, EC 5.4.99.2). Catalysed by methylmalonyl-CoA mutase: 137281844.

Reductive pentose phosphate cycle (Calvin cycle) (module M00165, partly present):
1. CO2 + D-Ribulose 1,5-bisphosphate => 3-Phospho-D-glycerate. Reaction R00024.
2. 3-Phospho-D-glycerate <=> 3-Phospho-D-glyceroyl phosphate. Reaction R01512 (137295632), as in step 7 of module M00001.
3. 3-Phospho-D-glyceroyl phosphate <=> D-Glyceraldehyde 3-phosphate. Reaction R01061 (137267572), as in step 6 of module M00001.
4. D-Glyceraldehyde 3-phosphate <=> Glycerone phosphate. Reaction R01015 (137267578), as in step 5 of module M00001.
5. D-Glyceraldehyde 3-phosphate + Glycerone phosphate <=> D-Fructose 1,6-bisphosphate. Reaction R01068 (137298961), as in step 4 of module M00001.
6. D-Fructose 1,6-bisphosphate => D-Fructose 6-phosphate. D-Fructose 1,6-bisphosphate + H2O <=> D-Fructose 6-phosphate + Orthophosphate (R00762, EC 3.1.3.11). Catalysed by fructose-1,6-bisphosphatase I: 137277778.
7. D-Fructose 6-phosphate + D-Glyceraldehyde 3-phosphate <=> D-Erythrose 4-phosphate + D-Xylulose 5-phosphate. Reaction R01067 (137295736), as in step 8 of module M00004.
8. D-Erythrose 4-phosphate + Glycerone phosphate => Sedoheptulose 1,7-bisphosphate. Sedoheptulose 1,7-bisphosphate <=> Glycerone phosphate + D-Erythrose 4-phosphate (R01829, EC 4.1.2.13). Catalysed by fructose-bisphosphate aldolase, class I: 137298961.
9. From the product of step 7: D-Erythrose 4-phosphate + D-Fructose 6-phosphate <=> Sedoheptulose 7-phosphate + D-Glyceraldehyde 3-phosphate. Reaction R08575 (137287416), as in step 7 of module M00004.
10. From the product of step 8: Sedoheptulose 1,7-bisphosphate => Sedoheptulose 7-phosphate. Reaction R01845.
11. Sedoheptulose 7-phosphate + D-Glyceraldehyde 3-phosphate <=> D-Ribose 5-phosphate + D-Xylulose 5-phosphate. Reaction R01641 (137295736), as in step 6 of module M00004.
12. D-Ribose 5-phosphate <=> D-Ribulose 5-phosphate. Reaction R01056 (137265517), as in step 5 of module M00004.
13. From the product of step 11: D-Xylulose 5-phosphate <=> D-Ribulose 5-phosphate. Reaction R01529 (137298358), as in step 4 of module M00004.
14. D-Ribulose 5-phosphate => D-Ribulose 1,5-bisphosphate. Reaction R01523.

Photorespiration (module M00532, partly present):
1. D-Ribulose 1,5-bisphosphate => 2-Phosphoglycolate + 3-Phospho-D-glycerate. Reaction R03140.
2. 2-Phosphoglycolate => Glycolate. 2-Phosphoglycolate + H2O <=> Glycolate + Orthophosphate (R01334, EC 3.1.3.18). Catalysed by phosphoglycolate phosphatase: 137260675, 137262302, 137286338.
3. Glycolate + Oxygen <=> Glyoxylate + Hydrogen peroxide (R00475, EC 1.1.3.15). Catalysed by (S)-2-hydroxy-acid oxidase: 137293747.
4. Hydrogen peroxide => Oxygen. Reaction R00009.
5. From the product of step 3: Glyoxylate + L-Glutamate => 2-Oxoglutarate + Glycine. Glycine + 2-Oxoglutarate <=> Glyoxylate + L-Glutamate (R00372, EC 2.6.1.44). Catalysed by alanine-glyoxylate transaminase / (R)-3-amino-2-methylpropionate-pyruvate transaminase: 137258043; alanine-glyoxylate transaminase / serine-glyoxylate transaminase / serine-pyruvate transaminase: 137268917.
- Alternative to step 5: Glyoxylate => Glycine. L-Alanine + Glyoxylate <=> Pyruvate + Glycine (R00369, EC 2.6.1.44). Catalysed by alanine-glyoxylate transaminase / (R)-3-amino-2-methylpropionate-pyruvate transaminase: 137258043; alanine-glyoxylate transaminase / serine-glyoxylate transaminase / serine-pyruvate transaminase: 137268917.
6. Glycine => L-Serine. Reaction R00945.
7. L-Serine + Glyoxylate <=> Hydroxypyruvate + Glycine (R00588, EC 2.6.1.45). Catalysed by alanine-glyoxylate transaminase / serine-glyoxylate transaminase / serine-pyruvate transaminase: 137268917.
8. Hydroxypyruvate => D-Glycerate. Reaction R01388 or R01392.
9. D-Glycerate => 3-Phospho-D-glycerate. Reaction R01514.
10. From the product of step 7: Glycine => Ammonia. Reaction R01221 (137290624, 137295533, 137296709, 137258327), as in step 4 of module M00621.

Malonate semialdehyde pathway, propanoyl-CoA => acetyl-CoA (module M00013, partly present):
1. Propanoyl-CoA => Propenoyl-CoA. Electron-transferring flavoprotein + Propanoyl-CoA <=> Reduced electron-transferring flavoprotein + Propenoyl-CoA (R04432, EC 1.3.8.1). Catalysed by butyryl-CoA dehydrogenase: 137296297.
2. Propenoyl-CoA => 3-Hydroxypropionyl-CoA. 3-Hydroxypropionyl-CoA <=> Propenoyl-CoA + H2O (R03045, EC 4.2.1.17, 4.2.1.-). Catalysed by enoyl-CoA hydratase: 137283449; multifunctional beta-oxidation protein: 137277764.
3. 3-Hydroxypropionyl-CoA => 3-Hydroxypropanoate. 3-Hydroxypropanoate + CoA <=> 3-Hydroxypropionyl-CoA + H2O (R03158, EC 3.1.2.4). Catalysed by 3-hydroxyisobutyryl-CoA hydrolase: 137254682.
4. 3-Hydroxypropanoate => 3-Oxopropanoate. Reaction R01608.
5. 3-Oxopropanoate => Acetyl-CoA. 3-Oxopropanoate + CoA + NAD+ <=> Acetyl-CoA + CO2 + NADH + H+ (R00705, EC 1.2.1.18, 1.2.1.27). Catalysed by malonate-semialdehyde dehydrogenase (acetylating) / methylmalonate-semialdehyde dehydrogenase: 137295129. Alternatively: 3-Oxopropanoate + CoA + NADP+ <=> Acetyl-CoA + CO2 + NADPH + H+ (R00706, EC 1.2.1.18). Catalysed by malonate-semialdehyde dehydrogenase (acetylating) / methylmalonate-semialdehyde dehydrogenase: 137295129.

Serine biosynthesis, glycerate-3P => serine (module M00020, partly present):
1. 3-Phospho-D-glycerate => 3-Phosphonooxypyruvate. 3-Phospho-D-glycerate + NAD+ <=> 3-Phosphonooxypyruvate + NADH + H+ (R01513, EC 1.1.1.95). Catalysed by D-3-phosphoglycerate dehydrogenase / 2-oxoglutarate reductase: 137255238.
2. 3-Phosphonooxypyruvate => O-Phospho-L-serine. O-Phospho-L-serine + 2-Oxoglutarate <=> 3-Phosphonooxypyruvate + L-Glutamate (R04173, EC 2.6.1.52). Catalysed by phosphoserine aminotransferase: 137259787.
3. O-Phospho-L-serine => L-Serine. Reaction R00582.

Further reactions:
- Crotonoyl-CoA <=> (S)-3-Hydroxybutanoyl-CoA. (S)-3-Hydroxybutanoyl-CoA <=> Crotonoyl-CoA + H2O (R03026, EC 4.2.1.17). Catalysed by enoyl-CoA hydratase: 137283449.
- Acetoacetyl-CoA <=> Acetyl-CoA. 2 Acetyl-CoA <=> CoA + Acetoacetyl-CoA (R00238, EC 2.3.1.9). Catalysed by acetyl-CoA C-acetyltransferase: 137286152, 137286965.
- (2S)-Ethylmalonyl-CoA <=> (2R)-Ethylmalonyl-CoA (R09979, EC 5.1.99.1). Catalysed by methylmalonyl-CoA/ethylmalonyl-CoA epimerase: 137279179.
- Pyruvate => Oxaloacetate. ATP + Pyruvate + HCO3- <=> ADP + Orthophosphate + Oxaloacetate (R00344, EC 6.4.1.1). Catalysed by pyruvate carboxylase: 137293437.
- D-Glycerate => 2-Phospho-D-glycerate. D-Glycerate + ATP <=> 2-Phospho-D-glycerate + ADP (R08572, EC 2.7.1.165). Catalysed by glycerate 2-kinase: 137295673.
- Oxaloacetate <=> L-Aspartate. L-Aspartate + 2-Oxoglutarate <=> Oxaloacetate + L-Glutamate (R00355, EC 2.6.1.1). Catalysed by aspartate aminotransferase, cytoplasmic: 137266318; aspartate aminotransferase, mitochondrial: 137257830.
- Glycerone => Glycerone phosphate. ATP + Glycerone <=> ADP + Glycerone phosphate (R01011, EC 2.7.1.29). Catalysed by triose/dihydroxyacetone kinase / FAD-AMP lyase (cyclizing): 137293871, 137294286.
- (S)-Malate <=> Pyruvate + CO2. (S)-Malate + NADP+ <=> Pyruvate + CO2 + NADPH + H+ (R00216, EC 1.1.1.40). Catalysed by malate dehydrogenase (oxaloacetate-decarboxylating)(NADP+): 137286721.
- O-Acetyl-L-serine + Hydrogen sulfide => L-Cysteine. O-Acetyl-L-serine + Hydrogen sulfide <=> L-Cysteine + Acetate (R00897, EC 2.5.1.47). Catalysed by cysteine synthase: 137267922.
- D-Ribose 5-phosphate <=> 5-Phospho-alpha-D-ribose 1-diphosphate. ATP + D-Ribose 5-phosphate <=> AMP + 5-Phospho-alpha-D-ribose 1-diphosphate (R01049, EC 2.7.6.1). Catalysed by ribose-phosphate pyrophosphokinase: 137274626.
- 2-Oxoglutarate <=> L-Glutamate. L-Glutamate + NADP+ + H2O <=> 2-Oxoglutarate + Ammonia + NADPH + H+ (R00248, EC 1.4.1.3). Catalysed by glutamate dehydrogenase (NAD(P)+): 137283689.
- Pyruvate => Acetyl-CoA. Pyruvate + CoA + NAD+ <=> Acetyl-CoA + CO2 + NADH + H+ (R00209, EC 1.2.1.104). Catalysed by pyruvate dehydrogenase E1 component subunit alpha: 137286469, 137287221; pyruvate dehydrogenase E1 component subunit beta: 137295843; dihydrolipoyl dehydrogenase: 137295533; pyruvate dehydrogenase E2 component (dihydrolipoyllysine-residue acetyltransferase): 137277654.
- Butanoyl-CoA => Crotonoyl-CoA. Butanoyl-CoA + FAD <=> FADH2 + Crotonoyl-CoA (R01175, EC 1.3.8.1). Catalysed by butyryl-CoA dehydrogenase: 137296297.
- 2-Oxoglutarate => Succinyl-CoA. 2-Oxoglutarate + CoA + NAD+ <=> Succinyl-CoA + CO2 + NADH + H+ (R08549, EC 1.2.1.105). Catalysed by 2-oxoglutarate dehydrogenase E1 component: 137283498; dihydrolipoyl dehydrogenase: 137295533; 2-oxoglutarate dehydrogenase E2 component (dihydrolipoamide succinyltransferase): 137293609.
- alpha-D-Glucose 6-phosphate <=> beta-D-Fructose 6-phosphate (R02740, EC 5.3.1.9). Catalysed by glucose-6-phosphate isomerase: 137258972.
- L-Serine => Ammonia + Pyruvate. L-Serine <=> Pyruvate + Ammonia (R00220, EC 4.3.1.17, 4.3.1.19). Catalysed by threonine dehydratase: 137290930; L-serine/L-threonine ammonia-lyase: 137297614.
- Ammonia => Carbamoyl phosphate. 2 ATP + Ammonia + CO2 + H2O <=> 2 ADP + Orthophosphate + Carbamoyl phosphate (R00149, EC 6.3.4.16). Catalysed by carbamoyl-phosphate synthase (ammonia): 137298909.
- D-Gluconic acid => 6-Phospho-D-gluconate. ATP + D-Gluconic acid <=> ADP + 6-Phospho-D-gluconate (R01737, EC 2.7.1.12). Catalysed by gluconokinase: 137278265.
- Formaldehyde => Formate. S-Formylglutathione + H2O <=> Formate + Glutathione (R00527, EC 3.1.2.12). Catalysed by S-formylglutathione hydrolase: 137281983.
- Formaldehyde => Formate. S-(Hydroxymethyl)glutathione + NAD+ <=> S-Formylglutathione + NADH + H+ (R06983, EC 1.1.1.284). Catalysed by S-(hydroxymethyl)glutathione dehydrogenase / alcohol dehydrogenase: 137284814.

Modules complete in this genome:
- Citrate cycle, first carbon oxidation, oxaloacetate => 2-oxoglutarate (M00010)
- Citrate cycle, second carbon oxidation, 2-oxoglutarate => oxaloacetate (M00011)
- Glycolysis, core module involving three-carbon compounds (M00002)
- Pentose phosphate pathway (Pentose phosphate cycle) (M00004)
- PRPP biosynthesis, ribose-5P => PRPP (M00005)
- Pentose phosphate pathway, oxidative phase, glucose-6P => ribulose-5P (M00006)
- Glycolysis (Embden-Meyerhof pathway), glucose => pyruvate (M00001)
- Pentose phosphate pathway, non-oxidative phase, fructose-6P => ribose-5P (M00007)
- Citrate cycle (TCA cycle, Krebs cycle) (M00009)
- Propanoyl-CoA metabolism, propanoyl-CoA => succinyl-CoA (M00741)
- Glycine cleavage system (M00621)
- Pyruvate oxidation, pyruvate => acetyl-CoA (M00307)
